output_orthofinder_from_IAI1 (PaulineGHG/aucomana): D-arabinose degradation I
Organism: an organism or community that the file does not name
3 reactions and 3 genes.

- D-Arabinose ⇌ D-ribulose in the cytosol. L-fucose isomerase, encoded by UTI89_C3174.
- D-ribulose + ATP → H+ + D-ribulose 1-phosphate + ADP in the cytosol. L-fuculokinase, encoded by UTI89_C3175.
- D-ribulose 1-phosphate → glycolaldehyde + glycerone phosphate in the cytosol. L-fuculose-1-phosphate aldolase, encoded by UTI89_C3171.